Nucleotide metabolism - Pleuronectes platessa (European plaice)
KEGG pathway pplt01232
Organism: Pleuronectes platessa (European plaice) (Eukaryotes > Animals > Fishes > other Teleostei)
Genes are placed on KEGG's reference pathway by orthology. The organism may not use every step.
Class: Pathway map

## Deoxyribonucleotide biosynthesis, ADP/GDP/CDP/UDP => dATP/dGTP/dCTP/dUTP (module M00053, complete in this genome)
Step 1: ADP => dADP. dADP + Thioredoxin disulfide + H2O <=> Thioredoxin + ADP (R02017, EC 1.17.4.1). Catalysed by ribonucleoside-diphosphate reductase subunit M1: 128439941, 128456674; ribonucleoside-diphosphate reductase subunit M2: 128460058, 128460345, rrm2b (128461345).
Step 2: dADP <=> dATP. ATP + dADP <=> ADP + dATP (R01137, EC 2.7.4.6). Catalysed by nucleoside-diphosphate kinase: 128427091, nme7 (128447568), nme3 (128458261), 128458844, nme4 (128458956), nme6 (128460564); adenylate/nucleoside-diphosphate kinase: 128460645, ak9 (128460646).
Step 3: New starting compound: GDP => dGDP. dGDP + Thioredoxin disulfide + H2O <=> GDP + Thioredoxin (R02019, EC 1.17.4.1). Catalysed by ribonucleoside-diphosphate reductase subunit M1: 128439941, 128456674; ribonucleoside-diphosphate reductase subunit M2: 128460058, 128460345, rrm2b.
Step 4: dGDP <=> dGTP. ATP + dGDP <=> ADP + dGTP (R01857, EC 2.7.4.6). Catalysed by nucleoside-diphosphate kinase: 128427091, nme7, nme3, 128458844, nme4, nme6; adenylate/nucleoside-diphosphate kinase: 128460645, ak9.
Step 5: New starting compound: CDP => dCDP. dCDP + Thioredoxin disulfide + H2O <=> Thioredoxin + CDP (R02024, EC 1.17.4.1). Catalysed by ribonucleoside-diphosphate reductase subunit M1: 128439941, 128456674; ribonucleoside-diphosphate reductase subunit M2: 128460058, 128460345, rrm2b.
Step 6: dCDP <=> dCTP. ATP + dCDP <=> ADP + dCTP (R02326, EC 2.7.4.6). Catalysed by nucleoside-diphosphate kinase: 128427091, nme7, nme3, 128458844, nme4, nme6; adenylate/nucleoside-diphosphate kinase: 128460645, ak9.
Step 7: New starting compound: UDP <=> dUDP. dUDP + Thioredoxin disulfide + H2O <=> Thioredoxin + UDP (R02018, EC 1.17.4.1). Catalysed by ribonucleoside-diphosphate reductase subunit M1: 128439941, 128456674; ribonucleoside-diphosphate reductase subunit M2: 128460058, 128460345, rrm2b.
Step 8: dUDP <=> dUTP. ATP + dUDP <=> ADP + dUTP (R02331, EC 2.7.4.6). Catalysed by nucleoside-diphosphate kinase: 128427091, nme7, nme3, 128458844, nme4, nme6; adenylate/nucleoside-diphosphate kinase: 128460645, ak9.

## Adenine ribonucleotide degradation, AMP => Urate (module M00958, complete in this genome)
Step 1: AMP => IMP. AMP + H2O <=> IMP + Ammonia (R00181, EC 3.5.4.6). Catalysed by AMP deaminase: ampd3a (128437143), ampd2b (128442540), ampd1 (128442554), 128445102, 128456093.
Step 2: IMP => Inosine. IMP + H2O <=> Inosine + Orthophosphate (R01126, EC 3.1.3.5). Catalysed by 5'-nucleotidase: nt5c2l1 (128424894), 128426317, nt5c2b (128437292), 128443849, 128451447, nt5c2a (128453428), 128460513, nt5c1aa (128461889); 5'-nucleotidase: nt5e (128459985).
Step 3: From the substrate of step 1: AMP => Adenosine. AMP + H2O <=> Adenosine + Orthophosphate (R00183, EC 3.1.3.5). Catalysed by 5'-nucleotidase: nt5c2l1, 128426317, nt5c2b, 128443849, 128451447, nt5c2a, 128460513, nt5c1aa; 5'-nucleotidase: nt5e.
Step 4: Adenosine => Inosine. Adenosine + H2O <=> Inosine + Ammonia (R01560, EC 3.5.4.4). Catalysed by adenosine deaminase: ada (128442448); purine-nucleoside/S-methyl-5'-thioadenosine phosphorylase / adenosine deaminase: lacc1 (128456284); adenosine deaminase CECR1: ada2b (128428863), ada2a (128444383).
Step 5: Inosine <=> Hypoxanthine. Inosine + Orthophosphate <=> Hypoxanthine + alpha-D-Ribose 1-phosphate (R01863, EC 2.4.2.1). Catalysed by purine-nucleoside phosphorylase: pnp5a (128430133), pnp4b (128443968), pnp6 (128444424), 128455080, pnp4a (128456671); purine-nucleoside/S-methyl-5'-thioadenosine phosphorylase / adenosine deaminase: lacc1.
Step 6: Hypoxanthine => Xanthine. Hypoxanthine + NAD+ + H2O <=> Xanthine + NADH + H+ (R01768, EC 1.17.1.4). Catalysed by xanthine dehydrogenase/oxidase: xdh (128430922). Alternatively: Hypoxanthine + Oxygen + H2O <=> Xanthine + Hydrogen peroxide (R01769, EC 1.17.3.2). Catalysed by xanthine dehydrogenase/oxidase: xdh.
Step 7: Xanthine => Urate. Xanthine + NAD+ + H2O <=> Urate + NADH + H+ (R02103, EC 1.17.1.4). Catalysed by xanthine dehydrogenase/oxidase: xdh. Alternatively: Xanthine + H2O + Oxygen <=> Urate + Hydrogen peroxide (R02107, EC 1.17.3.2). Catalysed by xanthine dehydrogenase/oxidase: xdh.

## Pyrimidine deoxyribonucleotide biosynthesis, UDP => dTTP (module M00938, complete in this genome)
Step 1: UDP <=> dUDP. Reaction R02018 (128439941, 128456674, 128460058, 128460345, rrm2b), as in step 7 of module M00053.
Step 2: dUDP <=> dUTP. Reaction R02331 (128427091, nme7, nme3, 128458844, nme4, nme6, 128460645, ak9), as in step 8 of module M00053.
Step 3: dUTP => dUMP. dUTP + H2O <=> dUMP + Diphosphate (R02100, EC 3.6.1.23). Catalysed by dUTP diphosphatase: dut (128457532).
Step 4: dUMP => dTMP. dUMP + 5,10-Methylenetetrahydrofolate <=> Dihydrofolate + dTMP (R02101, EC 2.1.1.45). Catalysed by thymidylate synthase: tyms (128426016).
Step 5: dTMP => dTDP. ATP + dTMP <=> ADP + dTDP (R02094, EC 2.7.4.9). Catalysed by dTMP kinase: dtymk (128448355).
Step 6: dTDP <=> dTTP. ATP + dTDP <=> ADP + dTTP (R02093, EC 2.7.4.6). Catalysed by nucleoside-diphosphate kinase: 128427091, nme7, nme3, 128458844, nme4, nme6; adenylate/nucleoside-diphosphate kinase: 128460645, ak9.

## Adenine ribonucleotide biosynthesis, IMP => ADP,ATP (module M00049, complete in this genome)
Step 1: IMP => N6-(1,2-Dicarboxyethyl)-AMP. GTP + IMP + L-Aspartate <=> GDP + Orthophosphate + N6-(1,2-Dicarboxyethyl)-AMP (R01135, EC 6.3.4.4). Catalysed by adenylosuccinate synthase: adss1 (128450795), adss2 (128453394), adss2l (128457144).
Step 2: N6-(1,2-Dicarboxyethyl)-AMP => AMP. N6-(1,2-Dicarboxyethyl)-AMP <=> Fumarate + AMP (R01083, EC 4.3.2.2). Catalysed by adenylosuccinate lyase: adsl (128459247).
Step 3: AMP <=> ADP. ATP + AMP <=> 2 ADP (R00127, EC 2.7.4.3). Catalysed by adenylate kinase: ak1 (128425301), ak8 (128438821), ak4 (128447984), ak5 (128454272), ak7a (128459850), ak2 (128461401); adenylate kinase: ak6 (128438146); adenylate/nucleoside-diphosphate kinase: 128460645, ak9. Alternatively: Nucleoside triphosphate + AMP <=> NDP + ADP (R00333, EC 2.7.4.10). Catalysed by nucleoside-triphosphate--adenylate kinase: ak3 (128425343).
Step 4: ADP <=> ATP. ATP + NDP <=> ADP + Nucleoside triphosphate (R00331, EC 2.7.4.6). Catalysed by nucleoside-diphosphate kinase: 128427091, nme7, nme3, 128458844, nme4, nme6; adenylate/nucleoside-diphosphate kinase: 128460645, ak9.

## Guanine ribonucleotide biosynthesis, IMP => GDP,GTP (module M00050, complete in this genome)
Step 1: IMP => Xanthosine 5'-phosphate. IMP + NAD+ + H2O <=> Xanthosine 5'-phosphate + NADH + H+ (R01130, EC 1.1.1.205). Catalysed by IMP dehydrogenase: impdh1b (128428808), impdh2 (128442385), impdh1a (128444352).
Step 2: Xanthosine 5'-phosphate => GMP. ATP + Xanthosine 5'-phosphate + Ammonia <=> AMP + Diphosphate + GMP (R01230, EC 6.3.5.2). Catalysed by GMP synthase (glutamine-hydrolysing): gmps (128440277). Alternatively: ATP + Xanthosine 5'-phosphate + L-Glutamine + H2O <=> AMP + Diphosphate + GMP + L-Glutamate (R01231, EC 6.3.5.2). Catalysed by GMP synthase (glutamine-hydrolysing): gmps.
Step 3: GMP <=> GDP. ATP + GMP <=> ADP + GDP (R00332, EC 2.7.4.8). Catalysed by guanylate kinase: guk1b (128448305), guk1a (128454470).
Step 4: GDP <=> GTP. ATP + GDP <=> ADP + GTP (R00330, EC 2.7.4.6). Catalysed by nucleoside-diphosphate kinase: 128427091, nme7, nme3, 128458844, nme4, nme6; adenylate/nucleoside-diphosphate kinase: 128460645, ak9.

## Pyrimidine ribonucleotide biosynthesis, UMP => UDP/UTP,CDP/CTP (module M00052, complete in this genome)
Step 1: UMP <=> UDP. ATP + UMP <=> ADP + UDP (R00158, EC 2.7.4.14). Catalysed by UMP-CMP kinase: cmpk1 (128455015); UMP-CMP kinase 2, mitochondrial: cmpk2 (128451096).
Step 2: UDP <=> UTP. ATP + UDP <=> ADP + UTP (R00156, EC 2.7.4.6). Catalysed by nucleoside-diphosphate kinase: 128427091, nme7, nme3, 128458844, nme4, nme6; adenylate/nucleoside-diphosphate kinase: 128460645, ak9.
Step 3: UTP => CTP. ATP + UTP + Ammonia <=> ADP + Orthophosphate + CTP (R00571, EC 6.3.4.2). Catalysed by CTP synthase: ctps1b (128449061), ctps1a (128461610). Alternatively: ATP + UTP + L-Glutamine + H2O <=> ADP + Orthophosphate + CTP + L-Glutamate (R00573, EC 6.3.4.2). Catalysed by CTP synthase: ctps1b, ctps1a.
Step 4: CTP <=> CDP. ATP + CDP <=> ADP + CTP (R00570, EC 2.7.4.6). Catalysed by nucleoside-diphosphate kinase: 128427091, nme7, nme3, 128458844, nme4, nme6; adenylate/nucleoside-diphosphate kinase: 128460645, ak9.

## Guanine ribonucleotide degradation, GMP => Urate (module M00959, complete in this genome)
Step 1: GMP => Guanosine. GMP + H2O <=> Guanosine + Orthophosphate (R01227, EC 3.1.3.5). Catalysed by 5'-nucleotidase: nt5c2l1, 128426317, nt5c2b, 128443849, 128451447, nt5c2a, 128460513, nt5c1aa; 5'-nucleotidase: nt5e.
Step 2: Guanosine <=> Guanine. Guanosine + Orthophosphate <=> Guanine + alpha-D-Ribose 1-phosphate (R02147, EC 2.4.2.1). Catalysed by purine-nucleoside phosphorylase: pnp5a, pnp4b, pnp6, 128455080, pnp4a; purine-nucleoside/S-methyl-5'-thioadenosine phosphorylase / adenosine deaminase: lacc1.
Step 3: Guanine => Xanthine. Guanine + H2O <=> Xanthine + Ammonia (R01676, EC 3.5.4.3). Catalysed by guanine deaminase: gda (128438441).
Step 4: Xanthine => Urate. Reaction R02103 (xdh), as in step 7 of module M00958. Alternatively: Reaction R02107 (xdh), as in step 7 of module M00958.

## Further reactions
- ADP => AMP. ADP + H2O <=> AMP + Orthophosphate (R00122, EC 3.6.1.5). Catalysed by apyrase: entpd1 (128426478), entpd3 (128449165).
- Adenine <=> AMP. AMP + Diphosphate <=> Adenine + 5-Phospho-alpha-D-ribose 1-diphosphate (R00190, EC 2.4.2.7). Catalysed by adenine phosphoribosyltransferase: aprt (128453051).
- Hypoxanthine => IMP. IMP + Diphosphate <=> Hypoxanthine + 5-Phospho-alpha-D-ribose 1-diphosphate (R01132, EC 2.4.2.8). Catalysed by hypoxanthine phosphoribosyltransferase: hprt1l (128445146), hprt1 (128445416).
- GDP => GMP. GDP + H2O <=> GMP + Orthophosphate (R00328, EC 3.6.1.5, 3.6.1.6). Catalysed by apyrase: entpd1, entpd3; ectonucleoside triphosphate diphosphohydrolase 5/6: entpd5a (128451377), entpd6 (128453665), 128460048; soluble calcium-activated nucleotidase 1: cant1b (128437058), cant1a (128458025); ectonucleoside triphosphate diphosphohydrolase 4: entpd4 (128438040).
- GMP => IMP. IMP + Ammonia + NADP+ <=> GMP + NADPH + H+ (R01134, EC 1.7.1.7). Catalysed by GMP reductase: gmpr2 (128429925), 128461813, 128462172, 128462173, 128462174, 128462176.
- Deoxyguanosine => dGMP. ATP + Deoxyguanosine <=> ADP + dGMP (R01967, EC 2.7.1.113). Catalysed by deoxycitidine/deoxyadenosine/deoxyguanosine kinase: 128456586, dck (128462339); deoxyguanosine kinase: dguok (128438095).
- dGMP => Deoxyguanosine. dGMP + H2O <=> Deoxyguanosine + Orthophosphate (R01968, EC 3.1.3.5, 3.1.3.89). Catalysed by 5'-nucleotidase: nt5c2l1, 128426317, nt5c2b, 128443849, 128451447, nt5c2a, 128460513, nt5c1aa; 5'-deoxynucleotidase: hddc2 (128459887); 5'-nucleotidase: nt5e.
- Deoxyguanosine <=> Guanine. Deoxyguanosine + Orthophosphate <=> Guanine + 2-Deoxy-D-ribose 1-phosphate (R01969, EC 2.4.2.1). Catalysed by purine-nucleoside phosphorylase: pnp5a, pnp4b, pnp6, 128455080, pnp4a.
- Guanine => GMP. GMP + Diphosphate <=> Guanine + 5-Phospho-alpha-D-ribose 1-diphosphate (R01229, EC 2.4.2.8). Catalysed by hypoxanthine phosphoribosyltransferase: hprt1l, hprt1.
- dGMP <=> dGDP. ATP + dGMP <=> ADP + dGDP (R02090, EC 2.7.4.8). Catalysed by guanylate kinase: guk1b, guk1a.
- CDP => CMP. CDP + H2O <=> CMP + Orthophosphate (R00514, EC 3.6.1.5). Catalysed by apyrase: entpd1, entpd3.
- UMP => Uridine. UMP + H2O <=> Uridine + Orthophosphate (R00963, EC 3.1.3.5). Catalysed by 5'-nucleotidase: nt5c2l1, 128426317, nt5c2b, 128443849, 128451447, nt5c2a, 128460513, nt5c1aa; 5'-nucleotidase: nt5e.
- Uridine => UMP. ATP + Uridine <=> ADP + UMP (R00964, EC 2.7.1.48). Catalysed by uridine kinase: uckl1b (128442121), uckl1a (128443018), uck2a (128447748), uck2b (128454090), 128459137, si:ch211-243j20.2 (128459863), uck1 (128462291).
- Uridine => UMP. GTP + Uridine <=> GDP + UMP (R00968, EC 2.7.1.48). Catalysed by uridine kinase: uckl1b, uckl1a, uck2a, uck2b, 128459137, si:ch211-243j20.2, uck1.
- Uridine <=> Uracil. Uridine + Orthophosphate <=> Uracil + alpha-D-Ribose 1-phosphate (R01876, EC 2.4.2.3). Catalysed by uridine phosphorylase: upp1 (128449902), upp2 (128455757).
- CMP => Cytidine. CMP + H2O <=> Cytidine + Orthophosphate (R00511, EC 3.1.3.5, 3.1.3.91). Catalysed by 5'-nucleotidase: nt5c2l1, 128426317, nt5c2b, 128443849, 128451447, nt5c2a, 128460513, nt5c1aa; 5'-nucleotidase: nt5e; 7-methylguanosine nucleotidase: 128427175, nt5c3a (128449945), 128458525.
- Cytidine => CMP. ATP + Cytidine <=> ADP + CMP (R00513, EC 2.7.1.48). Catalysed by uridine kinase: uckl1b, uckl1a, uck2a, uck2b, 128459137, si:ch211-243j20.2, uck1.
- CMP <=> CDP. ATP + CMP <=> ADP + CDP (R00512, EC 2.7.4.14). Catalysed by UMP-CMP kinase: cmpk1; UMP-CMP kinase 2, mitochondrial: cmpk2.
- Cytidine => CMP. GTP + Cytidine <=> GDP + CMP (R00517, EC 2.7.1.48). Catalysed by uridine kinase: uckl1b, uckl1a, uck2a, uck2b, 128459137, si:ch211-243j20.2, uck1.
- Cytidine => Uridine. Cytidine + H2O <=> Uridine + Ammonia (R01878, EC 3.5.4.5). Catalysed by cytidine deaminase: 128425771, zgc:103586 (128430497).
- dCTP => dCMP. dCTP + H2O <=> dCMP + Diphosphate (R01668, EC 3.6.1.12). Catalysed by dCTP diphosphatase: dctpp1 (128436912).
- dCMP => dUMP. dCMP + H2O <=> dUMP + Ammonia (R01663, EC 3.5.4.12). Catalysed by dCMP deaminase: dctd (128433058).
- dUMP => dUDP. ATP + dUMP <=> ADP + dUDP (R02098, EC 2.7.4.9). Catalysed by dTMP kinase: dtymk.
- dUMP => Deoxyuridine. dUMP + H2O <=> Deoxyuridine + Orthophosphate (R02102, EC 3.1.3.5, 3.1.3.89). Catalysed by 5'-nucleotidase: nt5c2l1, 128426317, nt5c2b, 128443849, 128451447, nt5c2a, 128460513, nt5c1aa; 5'-deoxynucleotidase: hddc2; 5'-nucleotidase: nt5e.
- Deoxyuridine => dUMP. ATP + Deoxyuridine <=> ADP + dUMP (R02099, EC 2.7.1.21). Catalysed by thymidine kinase: tk1 (128437055), tk2 (128453050).
- dCMP => Deoxycytidine. dCMP + H2O <=> Deoxycytidine + Orthophosphate (R01664, EC 3.1.3.5, 3.1.3.89). Catalysed by 5'-nucleotidase: nt5c2l1, 128426317, nt5c2b, 128443849, 128451447, nt5c2a, 128460513, nt5c1aa; 5'-deoxynucleotidase: hddc2; 5'-nucleotidase: nt5e.
- Deoxycytidine => dCMP. ATP + Deoxycytidine <=> ADP + dCMP (R01666, EC 2.7.1.74). Catalysed by deoxycitidine/deoxyadenosine/deoxyguanosine kinase: 128456586, dck.
- dCMP <=> dCDP. ATP + dCMP <=> ADP + dCDP (R01665, EC 2.7.4.14). Catalysed by UMP-CMP kinase: cmpk1; UMP-CMP kinase 2, mitochondrial: cmpk2.
- Deoxycytidine => Deoxyuridine. Deoxycytidine + H2O <=> Deoxyuridine + Ammonia (R02485, EC 3.5.4.5). Catalysed by cytidine deaminase: 128425771, zgc:103586.
- dTMP => Thymidine. dTMP + H2O <=> Thymidine + Orthophosphate (R01569, EC 3.1.3.5, 3.1.3.89). Catalysed by 5'-nucleotidase: nt5c2l1, 128426317, nt5c2b, 128443849, 128451447, nt5c2a, 128460513, nt5c1aa; 5'-deoxynucleotidase: hddc2; 5'-nucleotidase: nt5e.
- Thymidine => dTMP. ATP + Thymidine <=> ADP + dTMP (R01567, EC 2.7.1.21). Catalysed by thymidine kinase: tk1, tk2.
- Thymidine <=> Thymine. Thymidine + Orthophosphate <=> Thymine + 2-Deoxy-D-ribose 1-phosphate (R01570, EC 2.4.2.4). Catalysed by thymidine phosphorylase: tymp (128429109).
- dTDP => dTMP. dTDP + H2O <=> dTMP + Orthophosphate (R02092, EC 3.6.1.5). Catalysed by apyrase: entpd1, entpd3.
- dTTP => dTDP. dTTP + H2O <=> dTDP + Orthophosphate (R02095, EC 3.6.1.5). Catalysed by apyrase: entpd1, entpd3.
- dTTP => dTMP. dTTP + H2O <=> dTMP + Diphosphate (R11323, EC 3.6.1.9, 3.6.1.-). Catalysed by ectonucleotide pyrophosphatase/phosphodiesterase family member 1/3: enpp1 (128460173), 128461494; putative bifunctional nucleoside triphosphate pyrophosphatase / methyltransferase: asmtl (128455779).
- Adenosine <=> AMP. ATP + Adenosine <=> ADP + AMP (R00185, EC 2.7.1.20). Catalysed by adenosine kinase: adkb (128427031), adka (128453201).
- Adenosine <=> Adenine. Adenosine + Orthophosphate <=> Adenine + alpha-D-Ribose 1-phosphate (R01561, EC 2.4.2.1). Catalysed by purine-nucleoside phosphorylase: pnp5a, pnp4b, pnp6, 128455080, pnp4a; purine-nucleoside/S-methyl-5'-thioadenosine phosphorylase / adenosine deaminase: lacc1.
- Xanthine => Xanthosine 5'-phosphate. Xanthosine 5'-phosphate + Diphosphate <=> Xanthine + 5-Phospho-alpha-D-ribose 1-diphosphate (R02142, EC 2.4.2.8). Catalysed by hypoxanthine phosphoribosyltransferase: hprt1l, hprt1.
- Xanthosine 5'-phosphate => Xanthosine. Xanthosine 5'-phosphate + H2O <=> Xanthosine + Orthophosphate (R02719, EC 3.1.3.5). Catalysed by 5'-nucleotidase: nt5c2l1, 128426317, nt5c2b, 128443849, 128451447, nt5c2a, 128460513, nt5c1aa; 5'-nucleotidase: nt5e.
- Xanthosine <=> Xanthine. Xanthosine + Orthophosphate <=> Xanthine + alpha-D-Ribose 1-phosphate (R02297, EC 2.4.2.1). Catalysed by purine-nucleoside phosphorylase: pnp5a, pnp4b, pnp6, 128455080, pnp4a.
- ATP => ADP. ATP + H2O <=> ADP + Orthophosphate (R00086, EC 3.6.1.15, 3.6.1.5, 3.6.1.-). Catalysed by adenosinetriphosphatase: entpd2b (128425032), 128438992; apyrase: entpd1, entpd3; nucleoside-triphosphatase: ntpcr (128453391).
- ATP => AMP. ATP + H2O <=> AMP + Diphosphate (R00087, EC 3.6.1.9). Catalysed by ectonucleotide pyrophosphatase/phosphodiesterase family member 1/3: enpp1, 128461494.
- GTP => GDP. GTP + H2O <=> GDP + Orthophosphate (R00335, EC 3.6.1.5). Catalysed by apyrase: entpd1, entpd3.
- GTP => GMP. GTP + H2O <=> GMP + Diphosphate (R00426, EC 3.6.1.9). Catalysed by ectonucleotide pyrophosphatase/phosphodiesterase family member 1/3: enpp1, 128461494.
- UTP => UDP. UTP + H2O <=> UDP + Orthophosphate (R00159, EC 3.6.1.5). Catalysed by apyrase: entpd1, entpd3.
- UTP => UMP. UTP + H2O <=> UMP + Diphosphate (R00662, EC 3.6.1.9, 3.6.1.-). Catalysed by ectonucleotide pyrophosphatase/phosphodiesterase family member 1/3: enpp1, 128461494; putative bifunctional nucleoside triphosphate pyrophosphatase / methyltransferase: asmtl.
- CTP => CMP. CTP + H2O <=> CMP + Diphosphate (R00515, EC 3.6.1.9, 3.6.1.-). Catalysed by ectonucleotide pyrophosphatase/phosphodiesterase family member 1/3: enpp1, 128461494; putative bifunctional nucleoside triphosphate pyrophosphatase / methyltransferase: asmtl.
- CTP => CDP. CTP + H2O <=> CDP + Orthophosphate (R00569, EC 3.6.1.5). Catalysed by apyrase: entpd1, entpd3.
- XTP => Xanthosine 5'-phosphate. XTP + H2O <=> Xanthosine 5'-phosphate + Diphosphate (R02720, EC 3.6.1.66). Catalysed by XTP/dITP diphosphohydrolase: itpa (128447719).
- dIDP <=> dITP. ATP + dIDP <=> ADP + dITP (R03530, EC 2.7.4.6). Catalysed by nucleoside-diphosphate kinase: 128427091, nme7, nme3, 128458844, nme4, nme6; adenylate/nucleoside-diphosphate kinase: 128460645, ak9.
- dITP => 2'-Deoxyinosine 5'-phosphate. dITP + H2O <=> 2'-Deoxyinosine 5'-phosphate + Diphosphate (R03531, EC 3.6.1.66). Catalysed by XTP/dITP diphosphohydrolase: itpa.
- 2'-Deoxyinosine 5'-phosphate => Deoxyinosine. 2'-Deoxyinosine 5'-phosphate + H2O <=> Deoxyinosine + Orthophosphate (R12958, EC 3.1.3.5, 3.1.3.89). Catalysed by 5'-nucleotidase: nt5c2l1, 128426317, nt5c2b, 128443849, 128451447, nt5c2a, 128460513, nt5c1aa; 5'-deoxynucleotidase: hddc2; 5'-nucleotidase: nt5e.
- Deoxyinosine <=> Hypoxanthine. Deoxyinosine + Orthophosphate <=> Hypoxanthine + 2-Deoxy-D-ribose 1-phosphate (R02748, EC 2.4.2.1). Catalysed by purine-nucleoside phosphorylase: pnp5a, pnp4b, pnp6, 128455080, pnp4a.
- dIDP => 2'-Deoxyinosine 5'-phosphate. dIDP + H2O <=> 2'-Deoxyinosine 5'-phosphate + Orthophosphate (R10235, EC 3.6.1.64). Catalysed by U8 snoRNA-decapping enzyme: zgc:103759 (128442108).
- ITP => IDP. ITP + H2O <=> IDP + Orthophosphate (R00719, EC 3.6.1.5). Catalysed by apyrase: entpd1, entpd3.
- IDP <=> ITP. ATP + IDP <=> ADP + ITP (R00722, EC 2.7.4.6). Catalysed by nucleoside-diphosphate kinase: 128427091, nme7, nme3, 128458844, nme4, nme6; adenylate/nucleoside-diphosphate kinase: 128460645, ak9.
- IDP => IMP. IDP + H2O <=> IMP + Orthophosphate (R00961, EC 3.6.1.5, 3.6.1.6, 3.6.1.64). Catalysed by apyrase: entpd1, entpd3; ectonucleoside triphosphate diphosphohydrolase 5/6: entpd5a, entpd6, 128460048; soluble calcium-activated nucleotidase 1: cant1b, cant1a; ectonucleoside triphosphate diphosphohydrolase 4: entpd4; U8 snoRNA-decapping enzyme: zgc:103759.
- dAMP <=> dADP. ATP + dAMP <=> ADP + dADP (R01547, EC 2.7.4.3). Catalysed by adenylate kinase: ak1, ak8, ak4, ak5, ak7a, ak2; adenylate kinase: ak6; adenylate/nucleoside-diphosphate kinase: 128460645, ak9.
- dAMP => Deoxyadenosine. dAMP + H2O <=> Deoxyadenosine + Orthophosphate (R02088, EC 3.1.3.5, 3.1.3.89). Catalysed by 5'-nucleotidase: nt5c2l1, 128426317, nt5c2b, 128443849, 128451447, nt5c2a, 128460513, nt5c1aa; 5'-deoxynucleotidase: hddc2; 5'-nucleotidase: nt5e.
- Deoxyadenosine => dAMP. ATP + Deoxyadenosine <=> ADP + dAMP (R02089, EC 2.7.1.76). Catalysed by deoxycitidine/deoxyadenosine/deoxyguanosine kinase: 128456586, dck.
- Deoxyadenosine => Deoxyinosine. Deoxyadenosine + H2O <=> Deoxyinosine + Ammonia (R02556, EC 3.5.4.4). Catalysed by adenosine deaminase: ada; adenosine deaminase CECR1: ada2b, ada2a.
- Deoxyadenosine <=> Adenine. Deoxyadenosine + Orthophosphate <=> Adenine + 2-Deoxy-D-ribose 1-phosphate (R02557, EC 2.4.2.1). Catalysed by purine-nucleoside phosphorylase: pnp5a, pnp4b, pnp6, 128455080, pnp4a.

## Modules complete in this genome
- Adenine ribonucleotide biosynthesis, IMP => ADP,ATP (M00049)
- Guanine ribonucleotide biosynthesis, IMP => GDP,GTP (M00050)
- Pyrimidine ribonucleotide biosynthesis, UMP => UDP/UTP,CDP/CTP (M00052)
- Deoxyribonucleotide biosynthesis, ADP/GDP/CDP/UDP => dATP/dGTP/dCTP/dUTP (M00053)
- Pyrimidine deoxyribonucleotide biosynthesis, UDP => dTTP (M00938)
- Guanine ribonucleotide degradation, GMP => Urate (M00959)
- Adenine ribonucleotide degradation, AMP => Urate (M00958)
